Lactobacillus rhamnosus strain 906_LRHA (Tjmoutinho/Lactobacillus): genome-scale metabolic model of Lacticaseibacillus rhamnosus
File 47715.114.xml in the GitHub repository Tjmoutinho/Lactobacillus.

The model has 1119 reactions, 1165 metabolites and 625 genes. Metabolites by compartment: cytosol 1060, extracellular 105.
The model file names no subsystems; reactions are grouped by the subsystem or pathway that their identifiers have in BiGG, VMH, KEGG or MetaCyc, so a group may be only a fragment of its pathway.

Subsystems (reactions, genes):
- Reactions with no subsystem: 298, 225
- Transport: 112, 110
- Exchange and demand reactions: 106, 0
- Purine metabolism: 52, 39
- Pyrimidine metabolism: 45, 38
- Glycolysis / Gluconeogenesis: 23, 34
- Glycine, serine and threonine metabolism: 21, 24
- Pentose phosphate pathway: 18, 25
- Pentose and glucuronate interconversions: 17, 17
- Galactose metabolism: 16, 31
- Histidine metabolism: 15, 16
- Amino sugar and nucleotide sugar metabolism: 15, 17
- Porphyrin and chlorophyll metabolism: 14, 3
- Starch and sucrose metabolism: 12, 18
- Arginine and proline metabolism: 12, 8
- Alanine, aspartate and glutamate metabolism: 12, 14
- Fatty acid biosynthesis: 12, 5
- One carbon pool by folate: 11, 7
- Cysteine and methionine metabolism: 10, 14
- Pantothenate and CoA biosynthesis: 10, 6
- Glycerophospholipid metabolism: 10, 9
- Pyruvate metabolism: 10, 19
- Nicotinate and nicotinamide metabolism: 10, 9
- Terpenoid backbone biosynthesis: 9, 10
- Fructose and mannose metabolism: 9, 17
- Lysine biosynthesis: 8, 6
- Propanoate metabolism: 8, 11
- Glyoxylate and dicarboxylate metabolism: 8, 10
- Peptidoglycan biosynthesis: 7, 5
- Thiamine metabolism: 7, 9
- Naphthalene degradation: 7, 3
- Ubiquinone and other terpenoid-quinone biosynthesis: 7, 6
- Primary bile acid biosynthesis: 6, 2
- Vitamin B6 metabolism: 6, 4
- Phenylalanine, tyrosine and tryptophan biosynthesis: 6, 7
- Fatty acid elongation: 6, 1
- Inositol phosphate metabolism: 6, 6
- Anthocyanin biosynthesis: 6, 1
- Glutathione metabolism: 5, 6
- Streptomycin biosynthesis: 5, 5
- Sphingolipid metabolism: 4, 3
- Atrazine degradation: 4, 2
- Retinol metabolism: 4, 3
- Valine, leucine and isoleucine degradation: 4, 2
- Folate biosynthesis: 4, 2
- Tryptophan metabolism: 4, 3
- Methane metabolism: 3, 8
- Phenylalanine metabolism: 3, 6
- Citrate cycle (TCA cycle): 3, 2
- Glycerolipid metabolism: 3, 5
- Taurine and hypotaurine metabolism: 3, 4
- Geraniol degradation: 3, 1
- Riboflavin metabolism: 3, 2
- Carbon fixation in photosynthetic organisms: 3, 6
- Chloroalkane and chloroalkene degradation: 3, 3
- Drug metabolism - cytochrome P450: 3, 2
- Butanoate metabolism: 3, 4
- D-Glutamine and D-glutamate metabolism: 3, 3
- Limonene and pinene degradation: 2, 1
- glycerol-3-phosphate to cytochrome bo oxidase electron transfer: 2, 1
- beta-Alanine metabolism: 2, 3
- Fatty Acid Degradation: 2, 3
- Steroid biosynthesis: 2, 1
- Arachidonic acid metabolism: 2, 1
- Ether lipid metabolism: 2, 1
- Ascorbate and aldarate metabolism: 2, 3
- Polycyclic aromatic hydrocarbon degradation: 2, 1
- Lysine degradation: 2, 1
- D-Alanine metabolism: 2, 2
- Carotenoid biosynthesis: 2, 2
- Glycosphingolipid biosynthesis - ganglio series: 2, 2
- Benzoate degradation: 2, 2
- long-chain fatty acid activation: 2, 1
- Drug metabolism - other enzymes: 2, 2
- Tyrosine metabolism: 2, 4
- superpathway of chorismate metabolism: 2, 0
- glycine betaine biosynthesis IV (from glycine): 2, 0
- S-adenosyl-L-methionine cycle I: 1, 1
- superpathway of purines degradation in plants: 1, 1
- superpathway of (Kdo)2-lipid A biosynthesis: 1, 1
- (aminomethyl)phosphonate degradation: 1, 1
- Phosphonate and phosphinate metabolism: 1, 1
- 2-deoxy-D-glucose 6-phosphate degradation: 1, 1
- pyruvate fermentation to opines: 1, 1
- fructan biosynthesis: 1, 2
- glycerol degradation I: 1, 2
- citrate lyase activation: 1, 1
- Clavulanic acid biosynthesis: 1, 1
- Aminobenzoate degradation: 1, 1
- Synthesis and degradation of ketone bodies: 1, 1
- Lipoic acid metabolism: 1, 1
- succinoglycan biosynthesis: 1, 2
- Selenocompound metabolism: 1, 2
- Flavone and flavonol biosynthesis: 1, 1
- rubber biosynthesis: 1, 1
- Nitrogen metabolism: 1, 1
- sophoraflavanone G biosynthesis: 1, 1
- glycerol degradation V: 1, 3
- heterolactic fermentation: 1, 2
- ATP biosynthesis: 1, 5
- Lipopolysaccharide biosynthesis: 1, 1
- superpathway of methylglyoxal degradation: 1, 2
- aerobic respiration I (cytochrome c): 1, 1
- dibenzothiophene desulfurization: 1, 3
- lactose degradation II: 1, 1
- Cyanoamino acid metabolism: 1, 1
- ophiobolin F biosynthesis: 1, 3
- Metabolism of xenobiotics by cytochrome P450: 1, 2
- vicianin bioactivation: 1, 3
- L-lysine biosynthesis V: 1, 1
- superpathway of cytosolic glycolysis (plants), pyruvate dehydrogenase and TCA cycle: 1, 1
- Styrene degradation: 1, 1
- C5-Branched dibasic acid metabolism: 1, 1
- sedoheptulose bisphosphate bypass: 1, 2
- pentose phosphate pathway (oxidative branch) I: 1, 1
- 2'-deoxymugineic acid phytosiderophore biosynthesis: 1, 1
- superpathway of pentose and pentitol degradation: 1, 1
- poly(ribitol phosphate) wall teichoic acid biosynthesis I (B. subtilis): 1, 0
- L-isoleucine degradation I: 1, 0
- enterobacterial common antigen biosynthesis: 1, 0
- L-leucine degradation I: 1, 0

Biomass reaction GramPositiveBiomass auto biomass: 41.2914 ATP + 0.00793966 NAD + 0.00793966 NADP + 0.00793966 CoA + 0.00793966 FAD + 0.00793966 Pyridoxal phosphate + 0.00793966 S-Adenosyl-L-methionine + 0.261005 L-Glutamate + 0.00793966 Heme + 0.00793966 Mn2+ + 0.409331 Glycine + 0.00793966 Zn2+ + 0.267561 L-Alanine + 0.0424026 GTP + 0.323695 L-Lysine + 0.148326 L-Aspartate + 0.00793966 GSH + 0.00793966 Sulfate + 0.193398 L-Arginine + 0.0261242 CTP + 0.261005 L-Glutamine + 0.216753 L-Serine + 0.00793966 TPP + 0.00793966 Cu2+ + 0.113498 L-Methionine + 0.0282247 UTP + 0.00793966 Ca2+ + 0.0544956 L-Tryptophan + 0.176189 L-Phenylalanine + 41.257 H+ + 0.11104 L-Tyrosine + 0.056954 L-Cysteine + 0.00793966 Tetrahydrofolate + 0.00793966 Cl- + 0.34746 L-Leucine + 0.0143401 dATP + 0.00793966 Putrescine + 0.0819482 L-Histidine + 0.161028 L-Proline + 0.148326 L-Asparagine + 0.00793966 Co2+ + 0.307716 L-Valine + 0.186842 L-Threonine + 0.00793966 Calomide + 0.00793966 10-Formyltetrahydrofolate + 0.00793966 K+ + 0.00793966 Riboflavin + 0.0125342 dGTP + 0.00793966 Mg + 0.00793966 Spermidine + 0.270429 L-Isoleucine + 0.00793966 5-Methyltetrahydrofolate + 0.0125342 dCTP + 0.0143401 TTP + 0.00793966 Siroheme + 0.00180606 Bactoprenyl diphosphate + 0.00793966 Fe2+ + 0.00793966 fe3 + 0.00180606 tcam + 0.00793966 ACP + 0.00793966 2-Demethylmenaquinone 8 + 0.00793966 Menaquinone 8 + 0.00858713 phosphatidylethanolamine dioctadecanoyl + 0.00858713 Phosphatidylglycerol dioctadecanoyl + 0.00793966 Ubiquinone-8 + 0.00180606 Peptidoglycan polymer (n subunits) + 0.00180606 glycerol teichoic acid (n=45), linked, unsubstituted + 0.00180606 glycerol teichoic acid (n=45), linked, D-ala substituted + 0.00180606 glycerol teichoic acid (n=45), linked, glucose substituted + 0.00858713 Diisoheptadecanoylphosphatidylethanolamine + 0.00858713 Dianteisoheptadecanoylphosphatidylethanolamine + 0.00858713 Diisoheptadecanoylphosphatidylglycerol + 0.00858713 Dianteisoheptadecanoylphosphatidylglycerol + 0.00180606 Stearoyllipoteichoic acid (n=24), linked, unsubstituted + 0.00180606 Isoheptadecanoyllipoteichoic acid (n=24), linked, unsubstituted + 0.00180606 Anteisoheptadecanoyllipoteichoic acid (n=24), linked, unsubstituted + 0.00180606 Stearoyllipoteichoic acid (n=24), linked, glucose substituted + 0.00180606 Isoheptadecanoyllipoteichoic acid (n=24), linked, glucose substituted + 0.00180606 Anteisoheptadecanoyllipoteichoic acid (n=24), linked, glucose substituted + 0.00180606 Stearoyllipoteichoic acid (n=24), linked, N-acetyl-D-glucosamine + 0.00180606 Isoheptadecanoyllipoteichoic acid (n=24), linked, N-acetyl-D-glucosamine + 0.00180606 Anteisoheptadecanoyllipoteichoic acid (n=24), linked, N-acetyl-D-glucosamine + 0.00180606 Stearoyllipoteichoic acid (n=24), linked, D-alanine substituted + 0.00180606 Isoheptadecanoyllipoteichoic acid (n=24), linked, D-alanine substituted + 0.00180606 Anteisoheptadecanoyllipoteichoic acid (n=24), linked, D-alanine substituted + 0.00858713 Stearoylcardiolipin (B. subtilis) + 0.00858713 Isoheptadecanoylcardiolipin (B. subtilis) + 0.00858713 Anteisoheptadecanoylcardiolipin (B. subtilis) + Protein biosynthesis + DNA replication + RNA transcription => 45.354 H2O + 41.257 ADP + 41.2491 Phosphate + 0.184895 PPi + 0.00793966 Dimethylbenzimidazole + 0.00793966 Cobinamide + Biomass + 0.00793966 apo-ACP + 0.00722423 Peptidoglycan polymer (n-1 subunits)